One subsystem of AGORA2 Erysipelotrichaceae nov ERR2221343, a genome-scale metabolic model of Erysipelotrichaceae nov ERR2221343, version 2.01: 110 reactions and 113 genes.

reaction | equation | compartment | EC | gene rule | PMID
Demand for ATP, Cytosolic | ATP + H2O → ADP + H+ + phosphate | cytosol | - | - | -
DNA replication | → DNA replication | cytosol | - | ERR2221343.contigs.RAST.CDS.3050 and ERR2221343.contigs.RAST.CDS.1563 and ERR2221343.contigs.RAST.CDS.715 and ERR2221343.contigs.RAST.CDS.384 and ERR2221343.contigs.RAST.CDS.1652 and ERR2221343.contigs.RAST.CDS.3051 and ERR2221343.contigs.RAST.CDS.714 and (ERR2221343.contigs.RAST.CDS.2768 or ERR2221343.contigs.RAST.CDS.22) and ERR2221343.contigs.RAST.CDS.336 and ERR2221343.contigs.RAST.CDS.379 and ERR2221343.contigs.RAST.CDS.1551 and ERR2221343.contigs.RAST.CDS.2659 and ERR2221343.contigs.RAST.CDS.1818 and (ERR2221343.contigs.RAST.CDS.2774 or ERR2221343.contigs.RAST.CDS.3118 or ERR2221343.contigs.RAST.CDS.152 or ERR2221343.contigs.RAST.CDS.664) and ERR2221343.contigs.RAST.CDS.378 and (ERR2221343.contigs.RAST.CDS.3098 or ERR2221343.contigs.RAST.CDS.1451) and ERR2221343.contigs.RAST.CDS.1647 and ERR2221343.contigs.RAST.CDS.383 and ERR2221343.contigs.RAST.CDS.1052 and unknown gene and ERR2221343.contigs.RAST.CDS.2658 and ERR2221343.contigs.RAST.CDS.2247 and unknown gene | -
Protein biosynthesis | → Protein biosynthesis | cytosol | - | ERR2221343.contigs.RAST.CDS.2209 and ERR2221343.contigs.RAST.CDS.1502 and ERR2221343.contigs.RAST.CDS.1556 and unknown gene and ERR2221343.contigs.RAST.CDS.2397 and ERR2221343.contigs.RAST.CDS.1452 and ERR2221343.contigs.RAST.CDS.2390 and ERR2221343.contigs.RAST.CDS.1034 and ERR2221343.contigs.RAST.CDS.3126 and unknown gene and ERR2221343.contigs.RAST.CDS.2392 and ERR2221343.contigs.RAST.CDS.718 and ERR2221343.contigs.RAST.CDS.2727 and ERR2221343.contigs.RAST.CDS.884 and ERR2221343.contigs.RAST.CDS.544 and ERR2221343.contigs.RAST.CDS.2398 and ERR2221343.contigs.RAST.CDS.1415 and ERR2221343.contigs.RAST.CDS.2108 and ERR2221343.contigs.RAST.CDS.548 and ERR2221343.contigs.RAST.CDS.2394 and ERR2221343.contigs.RAST.CDS.543 and ERR2221343.contigs.RAST.CDS.1571 and ERR2221343.contigs.RAST.CDS.2369 and ERR2221343.contigs.RAST.CDS.2762 and ERR2221343.contigs.RAST.CDS.2381 and (ERR2221343.contigs.RAST.CDS.554 or ERR2221343.contigs.RAST.CDS.3095) and ERR2221343.contigs.RAST.CDS.1407 and ERR2221343.contigs.RAST.CDS.385 and ERR2221343.contigs.RAST.CDS.1659 and ERR2221343.contigs.RAST.CDS.2383 and ERR2221343.contigs.RAST.CDS.3136 and ERR2221343.contigs.RAST.CDS.697 and ERR2221343.contigs.RAST.CDS.2403 and ERR2221343.contigs.RAST.CDS.2382 and ERR2221343.contigs.RAST.CDS.2389 and ERR2221343.contigs.RAST.CDS.1440 and ERR2221343.contigs.RAST.CDS.1414 and ERR2221343.contigs.RAST.CDS.2859 and ERR2221343.contigs.RAST.CDS.1546 and ERR2221343.contigs.RAST.CDS.2402 and ERR2221343.contigs.RAST.CDS.2379 and (ERR2221343.contigs.RAST.CDS.1923 or ERR2221343.contigs.RAST.CDS.1487) and ERR2221343.contigs.RAST.CDS.2404 and ERR2221343.contigs.RAST.CDS.2368 and ERR2221343.contigs.RAST.CDS.2303 and ERR2221343.contigs.RAST.CDS.2644 and ERR2221343.contigs.RAST.CDS.2393 and ERR2221343.contigs.RAST.CDS.2388 and ERR2221343.contigs.RAST.CDS.549 and ERR2221343.contigs.RAST.CDS.2400 and ERR2221343.contigs.RAST.CDS.2268 and ERR2221343.contigs.RAST.CDS.450 and ERR2221343.contigs.RAST.CDS.717 and (ERR2221343.contigs.RAST.CDS.2637 or ERR2221343.contigs.RAST.CDS.1040) and ERR2221343.contigs.RAST.CDS.2408 and ERR2221343.contigs.RAST.CDS.2645 and ERR2221343.contigs.RAST.CDS.2407 and ERR2221343.contigs.RAST.CDS.1686 and unknown gene and ERR2221343.contigs.RAST.CDS.1542 and ERR2221343.contigs.RAST.CDS.2391 and ERR2221343.contigs.RAST.CDS.550 and ERR2221343.contigs.RAST.CDS.558 and ERR2221343.contigs.RAST.CDS.2669 and ERR2221343.contigs.RAST.CDS.2399 and ERR2221343.contigs.RAST.CDS.2405 and ERR2221343.contigs.RAST.CDS.705 and ERR2221343.contigs.RAST.CDS.440 and ERR2221343.contigs.RAST.CDS.2112 and ERR2221343.contigs.RAST.CDS.2396 and ERR2221343.contigs.RAST.CDS.2406 and ERR2221343.contigs.RAST.CDS.2401 and ERR2221343.contigs.RAST.CDS.1450 and ERR2221343.contigs.RAST.CDS.719 and ERR2221343.contigs.RAST.CDS.1554 and ERR2221343.contigs.RAST.CDS.2395 and ERR2221343.contigs.RAST.CDS.696 | -
RNA transcription | → RNA transcription | cytosol | - | ERR2221343.contigs.RAST.CDS.3116 and unknown genes and ERR2221343.contigs.RAST.CDS.1160 and ERR2221343.contigs.RAST.CDS.546 and ERR2221343.contigs.RAST.CDS.2380 and ERR2221343.contigs.RAST.CDS.1819 and ERR2221343.contigs.RAST.CDS.386 and unknown gene and ERR2221343.contigs.RAST.CDS.545 and ERR2221343.contigs.RAST.CDS.1616 and ERR2221343.contigs.RAST.CDS.1545 and ERR2221343.contigs.RAST.CDS.1009 | -
Boundary reactions, cytosol, leaves the system: 4-Hydroxy-benzyl alcohol; 5-deoxyribose; Hydroquinone; teichuronic acid (GlcA + GalNac, 45 repeating unit).
Boundary reactions, cytosol, both ways: 4,5-dihydroxy-2,3-pentanedione; Produced biomass; Peptidoglycan polymer (n-1 subunits).
Boundary reactions, extracellular space, both ways: meso-2,6-Diaminoheptanedioate; Acetaldehyde; N-acetyl-D-glucosamine; Adenosylcobalamin; L-alanine; L-alanyl-L-aspartate; L-alanyl-L-glutamine; L-alanyl-L-glutamate; L-alanylglycine; L-alanyl-L-histidine; L-alanyl-L-leucine; L-alanyl-L-threonine; L-arabinose; Arbutin; Biotin; calcium(2+); Cob(I)alamin; Cob(II)alamin; Cadmium; cellobiose; L-cysteinylglycine; Chloride; Carbon dioxide; Co2+; chromate; Cu2+; Dextrin; 2-deoxy-D-ribose; Ethanol; Fe2+; Fe3+; Folate; Formate; D-Fructose; D-Galactose; galactitol; D-Glucosamine; D-glucose; Glycyl-L-asparagine; Glycyl-L-aspartate; glycine betaine; Glycerol 3-phosphate; Gly-Cys; Glycyl-L-glutamine; Glycyl-L-glutamate; Glycylleucine; Glycyl-L-methionine; Glycylphenylalanine; Glycylproline; Glycyl-L-tyrosine; proton; Water; Hg2+; Hypoxanthine; L-isoleucine; potassium; L-leucine; Maltose; D-Mannose; mannotriose (beta-1,4); D-Methionine; L-methionine; L-methionyl-L-alanine; L-methionine-R-sulfoxide; L-Methionine Sulfoxide; magnesium; Mn2+; D-Mannitol; Menaquinone 7; Sodium; Ammonium; NMN; Nitrate; O2; octadecanoate (n-C18:0); Lead; L-phenylalanine; Protoheme; hydrogenphosphate; (R)-Pantothenate; Phenylpropanoate; L-proline; Putrescine; D-ribose; Riboflavin; Salicin; D-glucitol; sulfate; Spermidine; Stachyose; Succinate; Sucrose; Taurine; Thiamin; Trehalose; L-tryptophan; L-tyrosine; L-valine; Zinc.

Subsystem: Exchange/demand reaction